arsenic detoxification (yeast) in an organism or community that the file does not name
Subsystem of UTI89 (AuReMe/MeneVal), a genome-scale metabolic model of an organism or community that the file does not name. It holds 3 reactions and 3 genes.

- 2 H+ + arsenate + glutathione + a glutaredoxin dithiol -> arsenous acid + a [glutaredoxin]-glutathione disulfide + H2O in the cytosol. arsenate reductase, encoded by (UTI89_C4021) or (UTI89_C2811) or (UTI89_C4152).
- arsenous acid + 3 glutathione -> arsenic triglutathione + 3 H2O in the cytosol. RXN-21019, no gene assigned.
- arsenous acid <-> arsenite + H+ in the cytosol. RXN-22315, no gene assigned.

Genes: UTI89_C4021, UTI89_C2811, UTI89_C4152